A KEGG organism pathway
Organism: Amycolatopsis sp. AA4 (Prokaryotes > Bacteria > Actinomycetota > Amycolatopsis)
Derived from the reference map by orthology, which does not show that the pathway is active here.

[Reactions]
* 2-Chloromaleylacetate => 2-Maleylacetate. 2-Chloromaleylacetate + NADH <=> 2-Maleylacetate + NAD+ + Cl- (R05355, EC 1.3.1.32). Catalysed by maleylacetate reductase: CU254_22225.
* 1,3,4,6-Tetrachloro-1,4-cyclohexadiene => 2,4,5-Trichloro-2,5-cyclohexadiene-1-ol. 1,3,4,6-Tetrachloro-1,4-cyclohexadiene + H2O <=> 2,4,5-Trichloro-2,5-cyclohexadiene-1-ol + Hydrochloric acid (R05369, EC 3.8.1.5). Catalysed by haloalkane dehalogenase: CU254_40220.
* 2,4,5-Trichloro-2,5-cyclohexadiene-1-ol => 2,5-Dichloro-2,5-cyclohexadiene-1,4-diol. 2,4,5-Trichloro-2,5-cyclohexadiene-1-ol + H2O <=> 2,5-Dichloro-2,5-cyclohexadiene-1,4-diol + Hydrochloric acid (R05370, EC 3.8.1.5). Catalysed by haloalkane dehalogenase: CU254_40220.
* 2,5-Dichloro-carboxymethylenebut-2-en-4-olide => 2,5-Dichloro-4-oxohex-2-enedioate. 2,5-Dichloro-carboxymethylenebut-2-en-4-olide + H2O <=> 2,5-Dichloro-4-oxohex-2-enedioate (R06835, EC 3.1.1.45). Catalysed by carboxymethylenebutenolidase: CU254_21005, CU254_40680, CU254_12245.
* 2,5-Dichloro-4-oxohex-2-enedioate => 2-Chloro-3-oxoadipate. 2,5-Dichloro-4-oxohex-2-enedioate + 2 NADH + 2 H+ <=> 2-Chloro-3-oxoadipate + Hydrochloric acid + 2 NAD+ (R06848, EC 1.3.1.32). Catalysed by maleylacetate reductase: CU254_22225.
* Chloroacetic acid => Glycolate. Chloroacetic acid + H2O <=> Glycolate + Hydrochloric acid (R05287, EC 3.8.1.2, 3.8.1.3). Catalysed by 2-haloacid dehalogenase: CU254_00940, CU254_05565; haloacetate dehalogenase: CU254_25540, CU254_00780, CU254_03310.
* cis-2-Chloro-4-carboxymethylenebut-2-en-1,4-olide => 2-Chloromaleylacetate. cis-2-Chloro-4-carboxymethylenebut-2-en-1,4-olide + H2O <=> 2-Chloromaleylacetate (R05511, EC 3.1.1.45). Catalysed by carboxymethylenebutenolidase: CU254_21005, CU254_40680, CU254_12245.
* trans-4-Carboxymethylenebut-2-en-4-olide => 2-Maleylacetate. trans-4-Carboxymethylenebut-2-en-4-olide + H2O <=> 2-Maleylacetate (R06838, EC 3.1.1.45). Catalysed by carboxymethylenebutenolidase: CU254_21005, CU254_40680, CU254_12245.
* 2,4-Dichlorophenol => 3,5-Dichlorocatechol. 2,4-Dichlorophenol + Oxygen + NADPH + H+ <=> 3,5-Dichlorocatechol + NADP+ + H2O (R03997, EC 1.14.13.20). Catalysed by 2,4-dichlorophenol 6-monooxygenase: CU254_22230, CU254_25580.
* 4-Chlorophenol => 4-Chlorocatechol. 4-Chlorophenol + Oxygen + NADPH + H+ <=> 4-Chlorocatechol + NADP+ + H2O (R05441, EC 1.14.13.20). Catalysed by 2,4-dichlorophenol 6-monooxygenase: CU254_22230, CU254_25580.
* 4-Chlorocatechol => 3-Chloro-cis,cis-muconate. 4-Chlorocatechol + Oxygen <=> 3-Chloro-cis,cis-muconate (R04258, EC 1.13.11.1). Catalysed by catechol 1,2-dioxygenase: catA (CU254_24165).
* cis-4-Carboxymethylenebut-2-en-4-olide => 2-Maleylacetate. cis-4-Carboxymethylenebut-2-en-4-olide + H2O <=> 2-Maleylacetate (R03893, EC 3.1.1.45). Catalysed by carboxymethylenebutenolidase: CU254_21005, CU254_40680, CU254_12245.
* Protoanemonin => cis-Acetylacrylate. Protoanemonin + H2O <=> cis-Acetylacrylate (R05510, EC 3.1.1.45). Catalysed by carboxymethylenebutenolidase: CU254_21005, CU254_40680, CU254_12245.
* beta-1,2,3,4,5,6-Hexachlorocyclohexane => beta-2,3,4,5,6-Pentachlorocyclohexanol. beta-1,2,3,4,5,6-Hexachlorocyclohexane + H2O <=> beta-2,3,4,5,6-Pentachlorocyclohexanol + Hydrochloric acid (R07669, EC 3.8.1.5). Catalysed by haloalkane dehalogenase: CU254_40220.
* beta-2,3,4,5,6-Pentachlorocyclohexanol => beta-2,3,5,6-Tetrachloro-1,4-cyclohexanediol. beta-2,3,4,5,6-Pentachlorocyclohexanol + H2O <=> beta-2,3,5,6-Tetrachloro-1,4-cyclohexanediol + Hydrochloric acid (R07670, EC 3.8.1.5). Catalysed by haloalkane dehalogenase: CU254_40220.
* Tetrachlorocatechol => Tetrachloro-cis,cis-muconate. Tetrachlorocatechol + Oxygen <=> Tetrachloro-cis,cis-muconate (R09134, EC 1.13.11.1). Catalysed by catechol 1,2-dioxygenase: catA.
* 2,3,5-Trichlorodienelactone => 2,3,5-Trichloromaleylacetate. 2,3,5-Trichlorodienelactone + H2O <=> 2,3,5-Trichloromaleylacetate (R09136, EC 3.1.1.45). Catalysed by carboxymethylenebutenolidase: CU254_21005, CU254_40680, CU254_12245.
* 2,3,5-Trichloromaleylacetate => 2,4-Dichloro-3-oxoadipate. 2,3,5-Trichloromaleylacetate + 2 NADH + 2 H+ <=> 2,4-Dichloro-3-oxoadipate + 2 NAD+ + Hydrochloric acid (R09137, EC 1.3.1.32). Catalysed by maleylacetate reductase: CU254_22225.
* 2,3,5-Trichloromaleylacetate => 2,4-Dichloro-3-oxoadipate. 2,3,5-Trichloromaleylacetate + 2 NADPH + 2 H+ <=> 2,4-Dichloro-3-oxoadipate + 2 NADP+ + Hydrochloric acid (R09138, EC 1.3.1.32). Catalysed by maleylacetate reductase: CU254_22225.

Name of this pathway: Chlorocyclohexane and chlorobenzene degradation - Amycolatopsis sp. AA4
KEGG pathway amyc00361
Class: Metabolism > Xenobiotics biodegradation and metabolism
